Sulfur metabolism in Salmonella enterica subsp salamae str 3588 07
Subsystem of AGORA2 Salmonella enterica subsp salamae str 3588 07, a genome-scale metabolic model of Salmonella enterica subsp salamae str 3588 07, version 2.01. It holds 12 reactions and 20 genes.

1. S-Alkyl-L-cysteine S-oxide alkyl-sulfenate-lyase
   S-Alkyl-L-cysteine S-oxide <-> 2-aminoacrylic acid + Alkyl sulfenate  (cytosol)
   Genes: WP_000130273.1 or SASAL_RS15020

2. Adenosine phosphosulfate reductase (Menaquinol), EC 1.8.4.8
   Menaquinol 8 + Phosphoadenosine phosphosulfate -> 2 H+ + Menaquinone 8 + adenosine 3,5-bismonophosphate(4-) + Sulfite  (cytosol)
   Genes: 1078775.3.3313_12.peg

3. 3-Phosphoadenylylsulfate:triglucosyl-1-O-alkyl-2-O-acylglycerol 6-sulfotransferase
   alpha-D-Glucosyl-1,6-alpha-D-glucosyl-1,6-alpha-D-glucosyl-1,3-1-O- alkyl-2-O-acylglycerol + Phosphoadenosine phosphosulfate <-> 6-Sulfo-alpha-D-glucosyl-1,6-alpha-D-glucosyl-1,6-alpha-D-glucosyl- 1,3-1-O-alkyl-2-O-acylglycerol + H+ + adenosine 3,5-bismonophosphate(4-)  (cytosol)
   Genes: WP_001094810.1 or WP_000460252.1

4. sulfite reductase (NADPH2), EC 1.8.1.2
   5 H+ + 3 NADPH + Sulfite -> 3 H2O + Hydrogen sulfide + 3 NADP+  (cytosol)
   Genes: 1078775.3.3311_15.peg or 1078775.3.3312_14.peg

5. Thiosulfate Sulfurtransferase, EC 2.8.1.1
   hydrogen cyanide + thiosulfate(2-) <-> H+ + Sulfite + thiocyanate  (cytosol)
   Genes: SASAL_RS13140

6. thiol-containing-reductant:hydroperoxide oxidoreductase
   2 Aryl thiol + Hydroperoxide <-> H2O + alcohol + Oxidized thiol-containing reductant (R-S-S-R)  (cytosol)
   Genes: WP_001068686.1 or WP_000152296.1

7. 2-mercaptoethanesulfonate,acetoacetate:NADP+ oxidoreductase
   Acetoacetate + Coenzyme M + NADP+ <-> CO2 + NADPH + 2-(2-Oxopropylthio)ethanesulfonate  (cytosol)
   Genes: WP_000537428.1

8. S-Methyl-3-phospho-1-thio-D-glycerate phosphohydrolase
   H2O + S-Methyl-3-phospho-1-thio-D-glycerate <-> H+ + S-Methyl-1-thio-D-glycerate + phosphate  (cytosol)
   Genes: SASAL_RS13345 or WP_000359644.1

9. Sulfoacetaldehyde acetyltransferase, EC 2.3.3.15
   phosphate + Sulfoacetaldehyde -> Acetyl phosphate + H+ + Sulfite  (cytosol)
   Genes: SASAL_RS05915 or WP_001285880.1

10. Sulfate adenyltransferase, EC 2.7.7.4
   ATP + GTP + H2O + sulfate -> 5-adenylyl sulfate(2-) + GDP + phosphate + Diphosphate  (cytosol)
   Genes: SASAL_RS16755 and (WP_000372384.1 or SASAL_RS16750)

11. AMP,sulfite:thioredoxin-disulfide oxidoreductase(adenosine-5-phosphosulfate-forming), EC 1.8.4.10
   H2O + Phosphoadenosine phosphosulfate + Reduced thioredoxin -> AMP + 2 H+ + phosphate + Sulfite + Oxidized thioredoxin  (cytosol)
   Genes: SASAL_RS16685 and unknown gene

12. Thioredoxin reductase (EC 1.8.1.9)
   H+ + NADPH + Oxidized thioredoxin <-> NADP+ + Reduced thioredoxin  (cytosol)
   Genes: SASAL_RS02660